One subsystem of AGORA2 Escherichia coli KTE108, a genome-scale metabolic model of Escherichia coli KTE108, version 2.01: 10 reactions and 10 genes.

reaction | equation | compartment | EC | gene rule | PMID
5-deoxy-glucuronate isomerase (EC 5.3.1.-) | 5-Deoxy glucuronic acid <-> 2-deoxy-5-keto-D-gluconic acid | cytosol | 5.3.1.30 | WP_016246592.1 | -
1-Phosphatidyl-1D-Myo-Inositol-3, 4-Bisphosphate 4-Phosphohydrolase | H2O + 1-phosphatidyl-1D-myo-inositol 3,4-bisphosphate(5-) -> 1-phosphatidyl-1D-myo-inositol 3-phosphate(3-) + phosphate | cytosol | 3.1.3.66 | A1WU_RS16610 | -
Inositol-1, 4, 5-Trisphosphate 3-Kinase | ATP + 1D-myo-inositol 1,4,5-trisphosphate(6-) -> ADP + H+ + 1D-myo-inositol 1,3,4,5-tetrakisphosphate(8-) | cytosol | - | A1WU_RS11290 or WP_000570542.1 | -
Myo-Inositol 1-Phosphatase | H2O + 1D-myo-inositol 1-phosphate(2-) -> myo-inositol + phosphate | cytosol | 3.1.3.25 | A1WU_RS02460 | -
Inositol-3, 4-Bisphosphate 4-Phosphatase | H2O + 1D-myo-Inositol 3,4-bisphosphate -> 1D-myo-inositol 3-phosphate(2-) + phosphate | cytosol | 3.1.3.66 | A1WU_RS16610 | -
Myo-Inositol 3-Phosphatase | H2O + 1D-myo-inositol 3-phosphate(2-) -> myo-inositol + phosphate | cytosol | 3.1.3.25 | A1WU_RS02460 | -
Myo-Inositol 4-Phosphatase | H2O + 1D-myo-inositol 4-phosphate(2-) -> myo-inositol + phosphate | cytosol | 3.1.3.25 | A1WU_RS02460 | -
myo-Inositol-hexakisphosphate 6-phosphohydrolase | H2O + myo-inositol hexakisphosphate(12-) <-> myo-inositol 1,3,4,5,6-pentakisphosphate(10-) + phosphate | cytosol | - | WP_001132955.1 or A1WU_RS15980 | -
Phosphatidylinositol-3,4,5-trisphosphate 3-phosphohydrolase | H2O + 1-phosphatidyl-1D-myo-inositol 3,4,5-trisphosphate(7-) <-> phosphatidylinositol 4,5-bisphosphate + phosphate | cytosol | - | WP_016247304.1 | -
ATP:1-phosphatidyl-1D-myo-inositol-4-phosphate 5-phosphotransferase | ATP + 1-phosphatidyl-1D-myo-inositol 4-phosphate(3-) <-> ADP + H+ + phosphatidylinositol 4,5-bisphosphate | cytosol | - | WP_000193393.1 or WP_000818618.1 | -

Genes: WP_016246592.1, A1WU_RS16610, A1WU_RS11290, WP_000570542.1, A1WU_RS02460, WP_001132955.1, A1WU_RS15980, WP_016247304.1, WP_000193393.1, WP_000818618.1

Subsystem: Inositol phosphate metabolism